One subsystem of AGORA2 Bifidobacterium breve HPH0326, a genome-scale metabolic model of Bifidobacterium breve HPH0326, version 2.01: 3 reactions and 8 genes.

1. Arogenate dehydrogenase (NAD+), EC 1.3.1.43
   L-Arogenate + Nicotinamide adenine dinucleotide <-> Carbon dioxide + Nicotinamide adenine dinucleotide - reduced + L-tyrosine  (cytosol)
   Genes: 1203540.3.1453_22.peg

2. Arogenate dehydrogenase (NADP+), EC 1.3.1.78
   L-Arogenate + Nicotinamide adenine dinucleotide phosphate <-> Carbon dioxide + Nicotinamide adenine dinucleotide phosphate - reduced + L-tyrosine  (cytosol)
   Genes: 6666666.58908.peg.1450

3. Tyrosine Transaminase, EC 2.6.1.1, 2.6.1.5, 2.6.1.57, 2.6.1.9
   2-Oxoglutarate + L-tyrosine <-> 3-(4-hydroxyphenyl)pyruvate + L-glutamate  (cytosol)
   Genes: 1203540.3.1238_21.peg or 1203540.3.1376_20.peg or 1203540.3.1829_21_16.peg or 1203540.3.1829_21_16.peg or 1203540.3.634_21.peg or 1203540.3.830_21.peg or 1203540.3.942_21.peg

Subsystem: Tyrosine metabolism